One subsystem of iMF721 4 April 2014 (combogenomics/PhTAC125_metabolic_reconstruction), a genome-scale metabolic model of an organism or community that the file does not name: 8 reactions and 9 genes.
The model file names no subsystems; reactions are grouped by the subsystem or pathway that their identifiers have in BiGG, VMH, KEGG or MetaCyc, so a group may be only a fragment of its pathway.

1. (2S,3R)-3-Hydroxybutane-1,2,3-tricarboxylate hydro-lyase, EC 4.2.1.99
   Methylisocitrate ⇌ H2O + cis-2-Methylaconitate  (cytosol)
   Genes: PSHAa0159

2. 2-Hydroxybutane-1,2,3-tricarboxylate hydro-lyase, EC 4.2.1.79
   2-Methylcitrate ⇌ H2O + cis-2-Methylaconitate  (cytosol)
   Genes: (PSHAa1773) or (PSHAa1765)

3. Propanoate:CoA ligase (AMP-forming), EC 6.2.1.1
   ATP + H+ + Propionate → PPi + Propionyladenylate  (cytosol)
   Genes: PSHAa0698

4. Propinol adenylate:CoA ligase (AMP-forming), EC 6.2.1.1
   CoA + Propionyladenylate → AMP + Propionyl-CoA  (cytosol)
   Genes: PSHAa0698

5. Propanoate:CoA ligase (ADP-forming), EC 6.2.1.13
   ATP + CoA + Propionate ⇌ ADP + Phosphate + Propionyl-CoA  (cytosol)
   Genes: PSHAa0698 and PSHAa2444

6. 2-Methylcitrate oxaloacetate-lyase, EC 4.1.3.31
   H2O + Oxaloacetate + Propionyl-CoA → CoA + H+ + 2-Methylcitrate  (cytosol)
   Genes: PSHAa1774

7. (2S,3R)-3-Hydroxybutane-1,2,3-tricarboxylate pyruvate-lyase, EC 4.1.3.30
   Methylisocitrate ⇌ Pyruvate + Succinate  (cytosol)
   Genes: PSHAa1775

8. Glycerone-phosphate phospho-lyase, EC 4.2.3.3
   Glycerone-phosphate → Phosphate + H+ + 2-Oxopropanal  (cytosol)
   Genes: (PSHAb0333) or (PSHAa2175)

Subsystem: Propanoate metabolism